KBase model GCF_001542565.1: Fatty acid biosynthesis
Organism: [Arthrobacter] sp. ATCC 21022
28 reactions and 33 genes.
The model file names no subsystems; reactions are grouped by the subsystem or pathway that their identifiers have in BiGG, VMH, KEGG or MetaCyc, so a group may be only a fragment of its pathway.

1. Butyryl-[acyl-carrier protein]:malonyl-CoA C-acyltransferase(decarboxylating, oxoacyl- and enoyl-reducing and thioester-hydrolysing) (rxn05353_c0), EC 1.3.1.10
   NADPH + 2 H+ + But-2-enoyl-[acyl-carrier protein] -> NADP + Butyryl-ACP  (cytosol)
   Genes: AUT26_RS10490

2. butyryl-[acyl-carrier protein]:malonyl-[acyl-carrier-protein] C-acyltransferase (decarboxylating) (rxn05346_c0), EC 2.3.1.179, 2.3.1.180, 2.3.1.41
   Butyryl-ACP + Malonyl-acyl-carrierprotein- -> CO2 + 3-Oxohexanoyl-[acp] + ACP  (cytosol)
   Genes: AUT26_RS14395 and AUT26_RS12030 and AUT26_RS12040

3. (3R)-3-Hydroxyhexanoyl-[acyl-carrier-protein]:NADP+ oxidoreductase (rxn05337_c0), EC 1.1.1.100, 2.3.1.85, 2.3.1.86
   NADP + D-3-Hydroxyhexanoyl-[acp] <-> NADPH + 3-Oxohexanoyl-[acp]  (cytosol)
   Genes: AUT26_RS04790 and AUT26_RS10485 and AUT26_RS19700 and AUT26_RS09820 and AUT26_RS18065 and AUT26_RS04900 and AUT26_RS01495 and AUT26_RS10585 and AUT26_RS17045 and AUT26_RS09660 and AUT26_RS20020 and AUT26_RS01000 and AUT26_RS19770 and AUT26_RS08775 and AUT26_RS06050 and AUT26_RS09460 and AUT26_RS08520

4. [Acyl-carrier-protein] acetyltransferase (rxn05458_c0)
   CoA + H+ + hexadecanoyl-acp <-> Palmitoyl-CoA + ACP  (cytosol)
   Genes: AUT26_RS12025

5. Malonyl-CoA:[acyl-carrier-protein] S-malonyltransferase (rxn05465_c0), EC 2.3.1.39, 2.3.1.85, 2.3.1.86
   H+ + Malonyl-CoA + ACP <-> CoA + Malonyl-acyl-carrierprotein-  (cytosol)
   Genes: AUT26_RS12025

6. hexanoyl-[acyl-carrier protein]:malonyl-[acyl-carrier-protein] C-acyltransferase (decarboxylating) (rxn05350_c0), EC 2.3.1.179, 2.3.1.180, 2.3.1.41
   H+ + Hexanoyl-ACP + Malonyl-acyl-carrierprotein- -> CO2 + 3-oxooctanoyl-acp + ACP  (cytosol)
   Genes: AUT26_RS14395 and AUT26_RS12030 and AUT26_RS12040

7. (3R)-3-Hydroxyoctanoyl-[acyl-carrier-protein]:NADP+ oxidoreductase (rxn05341_c0), EC 1.1.1.100, 2.3.1.85, 2.3.1.86
   NADP + (R)-3-Hydroxyoctanoyl-[acyl-carrier protein] <-> NADPH + H+ + 3-oxooctanoyl-acp  (cytosol)
   Genes: AUT26_RS04790 and AUT26_RS10485 and AUT26_RS19700 and AUT26_RS01495 and AUT26_RS09820 and AUT26_RS04900 and AUT26_RS18065 and AUT26_RS10585 and AUT26_RS01000 and AUT26_RS09660 and AUT26_RS20020 and AUT26_RS17045 and AUT26_RS19770 and AUT26_RS08775 and AUT26_RS06050 and AUT26_RS09460 and AUT26_RS08520

8. acetyl-CoA:[acyl-carrier-protein] S-acetyltransferase (rxn05349_c0), EC 2.3.1.179, 2.3.1.180, 2.3.1.38
   Acetyl-CoA + ACP <-> CoA + Acetyl-ACP  (cytosol)
   Genes: AUT26_RS14395 and AUT26_RS12030 and AUT26_RS12040

9. Acyl-[acyl-carrier-protein]:malonyl-[acyl-carrier-protein] C-acyltransferase (decarboxylating) (rxn05347_c0), EC 2.3.1.179, 2.3.1.180, 2.3.1.41
   Malonyl-acyl-carrierprotein- + Acetyl-ACP -> CO2 + Acetoacetyl-ACP + ACP  (cytosol)
   Genes: AUT26_RS14395 and AUT26_RS12030 and AUT26_RS12040

10. (3R)-3-Hydroxybutanoyl-[acyl-carrier protein]:NADP+ oxidoreductase (rxn05339_c0), EC 1.1.1.100, 2.3.1.85, 2.3.1.86
   NADP + (R)-3-Hydroxybutanoyl-[acyl-carrier protein] <-> NADPH + Acetoacetyl-ACP  (cytosol)
   Genes: AUT26_RS04790 and AUT26_RS10485 and AUT26_RS19700 and AUT26_RS09820 and AUT26_RS04900 and AUT26_RS18065 and AUT26_RS01495 and AUT26_RS10585 and AUT26_RS17045 and AUT26_RS09660 and AUT26_RS20020 and AUT26_RS01000 and AUT26_RS19770 and AUT26_RS08775 and AUT26_RS06050 and AUT26_RS09460 and AUT26_RS08520

11. fatty-acyl-ACP synthase (n-C14:0ACP), mitochondrial (rxn09436_c0)
   H2O + 2 NADP + CO2 + Myristoyl-ACP + ACP -> 2 NADPH + 2 H+ + Dodecanoyl-ACP + Malonyl-acyl-carrierprotein-  (cytosol)

12. dodecanoyl-[acyl-carrier-protein]:malonyl-[acyl-carrier-protein] C-acyltransferase (decarboxylating) (rxn05345_c0), EC 2.3.1.179, 2.3.1.180, 2.3.1.41
   Dodecanoyl-ACP + Malonyl-acyl-carrierprotein- -> CO2 + 3-oxotetradecanoyl-acp + ACP  (cytosol)
   Genes: AUT26_RS14395 and AUT26_RS12030 and AUT26_RS12040

13. (3R)-3-Hydroxytetradecanoyl-[acyl-carrier-protein]:NADP+ oxidoreductase (rxn05342_c0), EC 1.1.1.100, 2.3.1.85, 2.3.1.86
   NADP + HMA <-> NADPH + 3-oxotetradecanoyl-acp  (cytosol)
   Genes: AUT26_RS08520 and AUT26_RS04790 and AUT26_RS10485 and AUT26_RS19700 and AUT26_RS09820 and AUT26_RS18065 and AUT26_RS01495 and AUT26_RS01000 and AUT26_RS17045 and AUT26_RS09660 and AUT26_RS20020 and AUT26_RS10585 and AUT26_RS08775 and AUT26_RS19770 and AUT26_RS06050 and AUT26_RS09460 and AUT26_RS04900

14. Decanoyl-[acyl-carrier protein]:malonyl-[acyl-carrier-protein] C-acyltransferase (decarboxylating) (rxn05348_c0), EC 2.3.1.179, 2.3.1.180, 2.3.1.41
   Decanoyl-ACP + Malonyl-acyl-carrierprotein- -> CO2 + 3-oxododecanoyl-acp + ACP  (cytosol)
   Genes: AUT26_RS14395 and AUT26_RS12030 and AUT26_RS12040

15. (3R)-3-Hydroxydodecanoyl-[acyl-carrier-protein]:NADP+ oxidoreductase (rxn05340_c0), EC 1.1.1.100, 2.3.1.85, 2.3.1.86
   NADP + D-3-Hydroxydodecanoyl-[acp] <-> NADPH + 3-oxododecanoyl-acp  (cytosol)
   Genes: AUT26_RS08520 and AUT26_RS04790 and AUT26_RS10485 and AUT26_RS19700 and AUT26_RS09820 and AUT26_RS04900 and AUT26_RS18065 and AUT26_RS01000 and AUT26_RS17045 and AUT26_RS09660 and AUT26_RS20020 and AUT26_RS10585 and AUT26_RS08775 and AUT26_RS19770 and AUT26_RS06050 and AUT26_RS09460 and AUT26_RS01495

16. Tetradecanoyl-[acyl-carrier protein]:malonyl-[acyl-carrier-protein] C-acyltransferase (decarboxylating) (rxn05344_c0), EC 2.3.1.179, 2.3.1.180, 2.3.1.41
   Myristoyl-ACP + Malonyl-acyl-carrierprotein- -> CO2 + 3-oxohexadecanoyl-acp + ACP  (cytosol)
   Genes: AUT26_RS14395 and AUT26_RS12030 and AUT26_RS12040

17. (3R)-3-Hydroxypalmitoyl-[acyl-carrier-protein]:NADP+ oxidoreductase (rxn05336_c0), EC 1.1.1.100, 2.3.1.85, 2.3.1.86
   NADP + R-3-hydroxypalmitoyl-acyl-carrierprotein- <-> NADPH + 3-oxohexadecanoyl-acp  (cytosol)
   Genes: AUT26_RS04790 and AUT26_RS10485 and AUT26_RS19700 and AUT26_RS09820 and AUT26_RS18065 and AUT26_RS04900 and AUT26_RS01495 and AUT26_RS10585 and AUT26_RS17045 and AUT26_RS09660 and AUT26_RS20020 and AUT26_RS01000 and AUT26_RS19770 and AUT26_RS08775 and AUT26_RS06050 and AUT26_RS09460 and AUT26_RS08520

18. Octanoyl-[acyl-carrier protein]:malonyl-[acyl-carrier-protein] C-acyltransferase (decarboxylating) (rxn05343_c0), EC 2.3.1.179, 2.3.1.180, 2.3.1.41
   Octanoyl-ACP + Malonyl-acyl-carrierprotein- -> CO2 + 3-oxodecanoyl-acp + ACP  (cytosol)
   Genes: AUT26_RS14395 and AUT26_RS12030 and AUT26_RS12040

19. (3R)-3-Hydroxydecanoyl-[acyl-carrier-protein]:NADP+ oxidoreductase (rxn05338_c0), EC 1.1.1.100, 2.3.1.85, 2.3.1.86
   NADP + (R)-3-Hydroxydecanoyl-[acyl-carrier protein] <-> NADPH + H+ + 3-oxodecanoyl-acp  (cytosol)
   Genes: AUT26_RS04790 and AUT26_RS10485 and AUT26_RS19700 and AUT26_RS01495 and AUT26_RS18065 and AUT26_RS04900 and AUT26_RS09820 and AUT26_RS10585 and AUT26_RS01000 and AUT26_RS09660 and AUT26_RS17045 and AUT26_RS20020 and AUT26_RS19770 and AUT26_RS08775 and AUT26_RS06050 and AUT26_RS09460 and AUT26_RS08520

20. biotin-carboxyl-carrier-protein:carbon-dioxide ligase (ADP-forming) (rxn06672_c0), EC 6.3.4.14
   ATP + H2CO3 + Holo-[carboxylase] <-> ADP + Phosphate + H+ + Carboxybiotin-carboxyl-carrier protein  (cytosol)
   Genes: AUT26_RS04955 and AUT26_RS06150 and AUT26_RS00255 and AUT26_RS01520

21. Tetradecanoyl-[acyl-carrier protein]:malonyl-CoA C-acyltransferase(decarboxylating, oxoacyl- and enoyl-reducing and thioester-hydrolysing) (rxn05351_c0), EC 1.3.1.10, 2.3.1.85
   NADPH + 2 H+ + (2E)-Tetradecenoyl-[acp] -> NADP + Myristoyl-ACP  (cytosol)
   Genes: AUT26_RS10490

22. Decanoyl-[acyl-carrier protein]:malonyl-CoA C-acyltransferase(decarboxylating, oxoacyl- and enoyl-reducing and thioester-hydrolysing) (rxn05356_c0), EC 1.3.1.10, 2.3.1.85
   NADPH + 2 H+ + (2E)-Decenoyl-[acp] -> NADP + Decanoyl-ACP  (cytosol)
   Genes: AUT26_RS10490

23. fatty-acid--CoA ligase (hexadecenoate), peroxisomal (rxn09450_c0)
   ATP + CoA + hexadecenoate -> PPi + AMP + Hexadecenoyl-CoA  (cytosol)
   Genes: AUT26_RS18880 and AUT26_RS01510 and AUT26_RS14380 and AUT26_RS10435 and AUT26_RS07410 and AUT26_RS08895 and AUT26_RS05825

24. Hexanoyl-[acyl-carrier protein]:oxoacyl- and enoyl-reducing and thioester-hydrolysing) (rxn05357_c0), EC 1.3.1.10, 1.3.1.39, 2.3.1.85
   NADPH + H+ + (2E)-Hexenoyl-[acp] -> NADP + Hexanoyl-ACP  (cytosol)
   Genes: AUT26_RS10490

25. Palmitate:CoA ligase (AMP-forming) (rxn00947_c0), EC 6.2.1.3
   ATP + CoA + Palmitate -> PPi + AMP + H+ + Palmitoyl-CoA  (cytosol)
   Genes: AUT26_RS18880 and AUT26_RS01510 and AUT26_RS14380 and AUT26_RS10435 and AUT26_RS07410 and AUT26_RS08895 and AUT26_RS05825

26. Hexadecanoyl-[acyl-carrier protein:malonyl-CoA C-acyltransferase(decarboxylating, oxoacyl- and enoyl-reducing and thioester-hydrolysing) (rxn05354_c0), EC 1.3.1.10, 2.3.1.85
   NADPH + H+ + (2E)-Hexadecenoyl-[acp] -> NADP + hexadecanoyl-acp  (cytosol)
   Genes: AUT26_RS10490

27. Dodecanoyl-[acyl-carrier protein]: malonyl-CoA C-acyltransferase(decarboxylating, oxoacyl- and enoyl-reducing and thioester-hydrolysing) (rxn05355_c0), EC 1.3.1.10, 1.3.1.39, 2.3.1.85
   NADPH + 2 H+ + (2E)-Dodecenoyl-[acp] -> NADP + Dodecanoyl-ACP  (cytosol)
   Genes: AUT26_RS10490

28. Octanoyl-[acyl-carrier protein]:malonyl-CoA C-acyltransferase(decarboxylating, oxoacyl- and enoyl-reducing and thioester-hydrolysing) (rxn05352_c0), EC 1.3.1.10, 1.3.1.39, 2.3.1.85
   NADPH + H+ + (2E)-Octenoyl-[acp] -> NADP + Octanoyl-ACP  (cytosol)
   Genes: AUT26_RS10490

Genes: AUT26_RS10490, AUT26_RS14395, AUT26_RS12030, AUT26_RS12040, AUT26_RS04955, AUT26_RS06150, AUT26_RS00255, AUT26_RS01520, AUT26_RS12025, AUT26_RS04790, AUT26_RS10485, AUT26_RS19700, AUT26_RS09820, AUT26_RS18065, AUT26_RS04900, AUT26_RS01495, AUT26_RS10585, AUT26_RS17045, AUT26_RS09660, AUT26_RS20020, AUT26_RS01000, AUT26_RS19770, AUT26_RS08775, AUT26_RS06050, AUT26_RS09460, AUT26_RS08520, AUT26_RS18880, AUT26_RS01510, AUT26_RS14380, AUT26_RS10435, AUT26_RS07410, AUT26_RS08895, AUT26_RS05825